One subsystem of model_thermofilum_v4 (SophiaSantos/DesignOptimizationMicrobialCommunities), a genome-scale metabolic model of an organism or community that the file does not name: 14 reactions and 12 genes.

1. Sedoheptulose 1,7-bisphosphate <=> Glycerone phosphate + D-Erythrose 4-phosphate, EC 4.1.2.13
   Sedoheptulose 1,7-bisphosphate <=> D-Erythrose 4-phosphate + Glycerone phosphate  (cytoplasmic)
   Genes: N186_RS01785
   KEGG R01829

2. D-Fructose 1,6-bisphosphate <=> Glycerone phosphate + D-Glyceraldehyde 3-phosphate, EC 4.1.2.13
   D-Fructose 1,6-bisphosphate <=> D-Glyceraldehyde 3-phosphate + Glycerone phosphate  (cytoplasmic)
   Genes: N186_RS01785
   KEGG R01068

3. Glycerone phosphate <=> D-Glyceraldehyde 3-phosphate, EC 5.3.1.1
   Glycerone phosphate <=> D-Glyceraldehyde 3-phosphate  (cytoplasmic)
   KEGG R01015

4. Sedoheptulose 7-phosphate + D-Glyceraldehyde 3-phosphate <=> D-Ribose 5-phosphate + D-Xylulose 5-phosphate, EC 2.2.1.1
   D-Glyceraldehyde 3-phosphate + Sedoheptulose 7-phosphate <=> D-Ribose 5-phosphate + D-Xylulose 5-phosphate  (cytoplasmic)
   KEGG R01641

5. D-Ribose 5-phosphate <=> D-Ribulose 5-phosphate, EC 5.3.1.6
   D-Ribose 5-phosphate <=> D-Ribulose 5-phosphate  (cytoplasmic)
   Genes: N186_RS02555
   KEGG R01056

6. D-Ribulose 5-phosphate <=> D-Xylulose 5-phosphate, EC 5.1.3.1
   D-Ribulose 5-phosphate <=> D-Xylulose 5-phosphate  (cytoplasmic)
   KEGG R01529

7. D-Glyceraldehyde 3-phosphate + Orthophosphate + NAD+ <=> 3-Phospho-D-glyceroyl phosphate + NADH + H+, EC 1.2.1.59, 1.2.1.12
   D-Glyceraldehyde 3-phosphate + Orthophosphate + NAD+ <=> 3-Phospho-D-glyceroyl phosphate + NADH + H+  (cytoplasmic)
   Genes: N186_RS05135 or N186_RS04335
   KEGG R01061

8. ATP + 3-Phospho-D-glycerate <=> ADP + 3-Phospho-D-glyceroyl phosphate, EC 2.7.2.3
   ATP + 3-Phospho-D-glycerate <=> 3-Phospho-D-glyceroyl phosphate + ADP  (cytoplasmic)
   Genes: N186_RS05220 or N186_RS03700
   KEGG R01512

9. D-Ribulose 1,5-bisphosphate + CO2 + H2O <=> 2 3-Phospho-D-glycerate, EC 4.1.1.39
   D-Ribulose 1,5-bisphosphate + CO2 + H2O <=> 2 3-Phospho-D-glycerate  (cytoplasmic)
   Genes: N186_RS07095
   KEGG R00024

10. L-Alanine + 2-Oxoglutarate <=> Pyruvate + L-Glutamate, EC 2.6.1.2
   L-Alanine + 2-Oxoglutarate <=> L-Glutamate + Pyruvate  (cytoplasmic)
   KEGG R00258

11. L-Aspartate + 2-Oxoglutarate <=> Oxaloacetate + L-Glutamate, EC 2.6.1.1
   L-Aspartate + 2-Oxoglutarate <=> Oxaloacetate + L-Glutamate  (cytoplasmic)
   Genes: N186_RS06165 or N186_RS01290 or N186_RS00965 or N186_RS08755
   KEGG R00355

12. (S)-Malate + NAD+ <=> Oxaloacetate + NADH + H+, EC 1.1.1.37, 1.1.1.299
   (S)-Malate + NAD+ <=> Oxaloacetate + NADH + H+  (cytoplasmic)
   KEGG R00342

13. Sedoheptulose 1,7-bisphosphate + H2O => Sedoheptulose 7-phosphate + Orthophosphate, EC 3.1.3.11, 3.1.3.37
   Sedoheptulose 1,7-bisphosphate + H2O => Sedoheptulose 7-phosphate + Orthophosphate  (cytoplasmic)
   Genes: N186_RS01805 or N186_RS01785
   KEGG R01845

14. D-Fructose 1,6-bisphosphate + H2O <=> D-Fructose 6-phosphate + Orthophosphate, EC 3.1.3.11
   D-Fructose 1,6-bisphosphate + H2O <=> Orthophosphate + D-Fructose 6-phosphate  (cytoplasmic)
   Genes: N186_RS01805 or N186_RS01785
   KEGG R00762

Genes: N186_RS05220, N186_RS03700, N186_RS01785, N186_RS05135, N186_RS04335, N186_RS07095, N186_RS02555, N186_RS01805, N186_RS06165, N186_RS01290, N186_RS00965, N186_RS08755

Subsystem: Carbon fixation in photosynthetic organisms